Organism: Saccharomyces cerevisiae
Category: Metabolite Pathway / Metabolic

Reactions:
1. Hydrogen Ion + Glycerone phosphate + NADPH => NADP + Glycerol 3-phosphate
2. (2E)-Hexadecenoyl-CoA + Glycerol 3-phosphate => Coenzyme A + 1-palmitoylglycerol 3-phosphate; enzyme: Glycerol-3-phosphate O-acyltransferase (GPT2, SCT1)
3. Palmityl-CoA + 1-palmitoylglycerol 3-phosphate => Coenzyme A + PA(10:0/15:1(9Z)); enzyme: oleoyl-CoA: lysophosphatidate acyltransferase (LOA1, ALE1, TGL4, SLC1, TGL5)
4. Transport: PA(10:0/15:1(9Z)) [Endoplasmic Reticulum] => PA(10:0/15:1(9Z)) [Mitochondrial Outer Membrane]; transporter: ERMES COMPLEX (MMM1, MDM12, MDM10, MDM34)
5. Transport: PA(10:0/15:1(9Z)) [Mitochondrial Outer Membrane] => PA(10:0/15:1(9Z)) [Inner Membrane]; transporter: Ups1/Mdm35p heterodimer (UPS1, MDM35)
6. Cytidine triphosphate + PA(10:0/15:1(9Z)) + Hydrogen Ion => Pyrophosphate + CDP-DG(10:0/15:1(9Z)); enzyme: Phosphatidate cytidylyltransferase (CDS1, TAM41); EC 2.7.7.41
7. Glycerol 3-phosphate + CDP-DG(10:0/15:1(9Z)) => Cytidine monophosphate + PGP(16:0/16:0) + Hydrogen Ion; enzyme: CDP-diacylglycerol--glycerol-3-phosphate 3-phosphatidyltransferase (PGS1); EC 2.7.8.5
8. Water + PGP(16:0/16:0) => PG(16:0/16:0) + Phosphate; enzyme: Phosphatidylglycerophosphatase GEP4, mitochondrial (GEP4); EC 3.1.3.27
9. PG(16:0/16:0) + CDP-DG(16:0/23:1(9Z)) => Cytidine monophosphate + Hydrogen Ion + CL(10:0/15:1(9Z)/16:0/23:1(9Z)); enzyme: Cardiolipin synthase (CMP-forming) (CRD1); EC 2.7.8.41
10. CL(10:0/15:1(9Z)/16:0/23:1(9Z)) => CL(10:0/15:1(9Z)/16:0/23:1(9Z)) (the change is not specified)
11. CL(10:0/15:1(9Z)/16:0/23:1(9Z)) => 1-MLCL(0:0/16:0/16:0/16:0); enzyme: lipase Cldp1 (CENPK1137D_3078)
12. 1-MLCL(0:0/16:0/16:0/16:0) => 2-MLCL(16:0/16:0/16:0/0:0)
13. 2-MLCL(16:0/16:0/16:0/0:0) => 2-MLCL(16:0/16:0/16:0/0:0) (the change is not specified)
14. 2-MLCL(16:0/16:0/16:0/0:0) => CL(10:0/15:1(9Z)/16:0/23:1(9Z)); enzyme: transacylase Taz1p (CENPK1137D_1833)

Proteins:
Glycerol-3-phosphate O-acyltransferase 2 (GPT2, P36148); Glycerol-3-phosphate O-acyltransferase 1 (SCT1, P32784); acyl-CoA:lyso-phospholipid acyltransferase (ALE1, Q08548); Probable 1-acyl-sn-glycerol-3-phosphate acyltransferase (SLC1, P33333); Lipase 4 (TGL4, P36165); Lysophosphatidic acid:oleoyl-CoA acyltransferase 1 (LOA1, Q06508); Lipase 5 (TGL5, Q12043); CDP-diacylglycerol--glycerol-3-phosphate 3-phosphatidyltransferase (PGS1, P25578); Phosphatidate cytidylyltransferase, mitochondrial (TAM41, P53230); Phosphatidylglycerophosphatase GEP4, mitochondrial (GEP4, P38812); Protein UPS1, mitochondrial (UPS1, Q05776); Mitochondrial distribution and morphology protein 34 (MDM34, P53083); Phosphatidate cytidylyltransferase (CDS1, P38221); Mitochondrial distribution and morphology protein 35 (MDM35, O60200); Maintenance of mitochondrial morphology protein 1 (MMM1, P41800); Mitochondrial distribution and morphology protein 10 (MDM10, P18409); Mitochondrial distribution and morphology protein 12 (MDM12, Q92328); Cardiolipin synthase (CMP-forming) (CRD1, Q07560); lipase Cldp1 (CENPK1137D_3078, N1P9W4); transacylase Taz1p (CENPK1137D_1833, N1NWI7)

Metabolites:
(2E)-Hexadecenoyl-CoA; 1-MLCL(0:0/16:0/16:0/16:0); 1-palmitoylglycerol 3-phosphate; 2-MLCL(16:0/16:0/16:0/0:0); CDP-DG(10:0/15:1(9Z)); CDP-DG(16:0/23:1(9Z)); CL(10:0/15:1(9Z)/16:0/23:1(9Z)); Coenzyme A; Cytidine monophosphate; Cytidine triphosphate; Glycerol 3-phosphate; Glycerone phosphate; Hydrogen Ion; NADP; NADPH; PA(10:0/15:1(9Z)); PG(16:0/16:0); PGP(16:0/16:0); Palmityl-CoA; Phosphate; Pyrophosphate; Water

Description:
The biosynthesis of cardiolipin (CL) begins in the endoplasmic reticulum. Glycerone phosphate interacts with an NADPH resulting in the release of NADP and glycerol 3-phosphate. Glycerol 3-phosphate reacts with glycerol-3-phosphate O-acyltransferase resulting in the release of 1-acyl-sn-glycerol 3-phosphate (lysophosphatidic acid or LysoPA). The resulting compound reacts with an acyl-CoA via lysophosphatidate acyltransferase, resulting in the release of a phosphatidic acid (PA or 1,2-diacyl-sn-glycerol 3-phosphate). Phosphatidic acid is transported to the mitochondrial outer membrane. Once in, it gets transported into the mitochondrial inner membrane. The phosphatidic acid reacts with cytidine triphosphate through a phosphatidate cytidyltransferase resulting in the release of a CDP-diacylglycerol (CDP-DG). The resulting compound reacts with a glycerol 3-phosphate through a CDP-diacylglycerol-glycerol-3-phosphate 3-phosphatidyltransferase resulting in the release of cytidine monophosphate and phosphatidylglycerophosphate (PGP). PGP reacts with phosphatidylglycerophosphatase GEP4 resulting in the release of phosphatidylglycerol (PG). PG reacts with a CDP-DG through a cardiolipin synthase resulting in the release of CL and cytidine monophosphate. Cardiolipin remodelling begins with the removal of an acyl chain to form 1-monolysocardiolipin (1-MLCL) via the lipase Cld1p. This is followed by the enzyme Taz1p transferring an acyl chain from a phospholipid (e.g. phosphatidylcholine) to reform cardiolipin.

References:
PMID 8196651, PMID 7961476, PMID 15210723, PMID 7476212, PMID 8789261, PMID 9169874, PMID 11544256, PMID 8196765, PMID 24374639, PMID 7608137, PMID 1332308, PMID 8972579, PMID 8203164

Pathway: Cardiolipin Biosynthesis CL(10:0/15:1(9Z)/16:0/23:1(9Z)) (SMP0004267, PW005065)